Tepidimicrobiaceae_MAG_03_testmultiplegenomes (TheMEMOLab/SalmonMicrobialGenomeAtlas_SMGA): Citric acid cycle
Organism: an organism or community that the file does not name
6 reactions and 12 genes.

1. fumarate reductase
   Fumarate + Menaquinol 8 → Menaquinone 8 + Succinate  (cytosol)

2. fumarate reductase, EC 1.3.99.1
   2-Demethylmenaquinol 8 + Fumarate → 2-Demethylmenaquinone 8 + Succinate  (cytosol)

3. fumarate reductase
   Fumarate + Ubiquinol-8 → Ubiquinone-8 + Succinate  (cytosol)

4. 2-oxoglutarate synthase (rev)
   CO2 + Reduced ferredoxin + Succinyl-CoA ⇌ 2-Oxoglutarate + CoA + Oxidized ferredoxin + H+  (cytosol)
   Genes: (Tepidimicrobiaceae_MAG_03__testmultiplegenomes.RAST.CDS.1597 or Tepidimicrobiaceae_MAG_03__testmultiplegenomes.RAST.CDS.1750 or Tepidimicrobiaceae_MAG_03__testmultiplegenomes.RAST.CDS.1997 or Tepidimicrobiaceae_MAG_03__testmultiplegenomes.RAST.CDS.987) or (Tepidimicrobiaceae_MAG_03__testmultiplegenomes.RAST.CDS.989 or Tepidimicrobiaceae_MAG_03__testmultiplegenomes.RAST.CDS.1997 or Tepidimicrobiaceae_MAG_03__testmultiplegenomes.RAST.CDS.1752 or Tepidimicrobiaceae_MAG_03__testmultiplegenomes.RAST.CDS.1597) or (Tepidimicrobiaceae_MAG_03__testmultiplegenomes.RAST.CDS.990 or Tepidimicrobiaceae_MAG_03__testmultiplegenomes.RAST.CDS.1753) or (Tepidimicrobiaceae_MAG_03__testmultiplegenomes.RAST.CDS.1751 or Tepidimicrobiaceae_MAG_03__testmultiplegenomes.RAST.CDS.988)

5. pyruvate carboxylase, EC 6.4.1.1
   ATP + Bicarbonate + Pyruvate → ADP + H+ + Oxaloacetate + phosphate  (cytosol)
   Genes: Tepidimicrobiaceae_MAG_03__testmultiplegenomes.RAST.CDS.1754

6. phosphoenolpyruvate carboxykinase
   ATP + Oxaloacetate ⇌ ADP + CO2 + Phosphoenolpyruvate  (cytosol)
   Genes: Tepidimicrobiaceae_MAG_03__testmultiplegenomes.RAST.CDS.744